One subsystem of AGORA2 Escherichia coli BCE001 MS16, a genome-scale metabolic model of Escherichia coli BCE001 MS16, version 2.01: 15 reactions and 23 genes.

1. galactose-6-phosphate isomerase, EC 5.3.1.26
   6-Phospho-D-galactose <=> D-Tagatose 6-phosphate  (cytosol)
   Genes: ECBCE001MS16_RS24525 or WP_000151734.1

2. Galactitol-1-phosphate dehydrogenase, EC 1.1.1.251
   Galactitol 1-phosphate + Nicotinamide adenine dinucleotide <=> proton + Nicotinamide adenine dinucleotide - reduced + D-Tagatose 6-phosphate  (cytosol)
   Genes: (ECBCE001MS16_RS11045 or WP_000844200.1) or (ECBCE001MS16_RS11045 or WP_000844200.1)

3. galactonate dehydratase, EC 4.2.1.6
   D-Galactonate => 2-Dehydro-3-deoxy-D-galactonate + Water  (cytosol)
   Genes: ECBCE001MS16_RS20700 or ECBCE001MS16_RS20700

4. 2-dehydro-3-deoxygalactonokinase, EC 2.7.1.58
   2-Dehydro-3-deoxy-D-galactonate + ATP => 2-Dehydro-3-deoxy-D-galactonate 6-phosphate + ADP + proton  (cytosol)
   Genes: ECBCE001MS16_RS20710

5. 2-dehydro-3-deoxy-6-phosphogalactonate aldolase, EC 4.1.2.21
   2-Dehydro-3-deoxy-D-galactonate 6-phosphate <=> Glyceraldehyde 3-phosphate + Pyruvate  (cytosol)
   Genes: ECBCE001MS16_RS20705 or (ECBCE001MS16_RS16260 or WP_071524591.1)

6. Tagatose-bisphosphate aldolase, EC 4.1.2.40
   D-Tagatose 1,6-biphosphate <=> Dihydroxyacetone phosphate + Glyceraldehyde 3-phosphate  (cytosol)
   Genes: ECBCE001MS16_RS16665

7. galactitol-1-phosphate:NAD+ oxidoreductase
   Galactitol 1-phosphate + Nicotinamide adenine dinucleotide <=> L-Tagatose 6-phosphate + Nicotinamide adenine dinucleotide - reduced  (cytosol)
   Genes: ECBCE001MS16_RS11045 or WP_000844200.1

8. 3-Ketolactose galactohydrolase
   3-Ketolactose + Water <=> 3-Keto-beta-D-galactose + beta D-glucose  (cytosol)
   Genes: ECBCE001MS16_RS01005

9. b-galactosidase, EC 3.2.1.23
   Water + Lactose => D-Galactose + D-glucose  (cytosol)
   Genes: ECBCE001MS16_RS01005 or ECBCE001MS16_RS01005

10. Galactokinase, EC 2.7.1.6
   ATP + D-Galactose => ADP + D-galactopyranose 1-phosphate + proton  (cytosol)
   Genes: WP_000053415.1 or ECBCE001MS16_RS03410

11. Galactose-1-Phosphate Uridylyltransferase, EC 2.7.7.10, 2.7.7.64
   D-galactopyranose 1-phosphate + proton + UTP <=> Diphosphate + UDP-D-galactose(2-)  (cytosol)
   Genes: WP_000191531.1 or ECBCE001MS16_RS03415

12. UDPglucose 4-Epimerase, EC 5.1.3.2
   UDPglucose <=> UDP-D-galactose(2-)  (cytosol)
   Genes: WP_001265443.1 or ECBCE001MS16_RS10820 or ECBCE001MS16_RS03420

13. UDPglucose-Hexose-1-Phosphate Uridylyltransferase, EC 2.7.7.12
   D-galactopyranose 1-phosphate + UDPglucose <=> D-Glucose 1-phosphate + UDP-D-galactose(2-)  (cytosol)

14. UTP-Glucose-1-Phosphate Uridylyltransferase, EC 2.7.7.9
   D-Glucose 1-phosphate + proton + UTP <=> Diphosphate + UDPglucose  (cytosol)
   Genes: WP_000718995.1 or WP_000183060.1 or ECBCE001MS16_RS06470 or ECBCE001MS16_RS10815

15. 1,4-Lactone hydroxyacylhydrolase
   1,4-Lactone + Water <=> 4-Hydroxyacid + proton  (cytosol)
   Genes: WP_000635545.1

Subsystem: Galactose metabolism